Aliivibrio_sp_A20_bc64_testmultiplegenomes (TheMEMOLab/SalmonMicrobialGenomeAtlas_SMGA): Vitamin B6 metabolism
Organism: an organism or community that the file does not name
14 reactions and 9 genes.

1. Erythrose 4-phosphate dehydrogenase, EC 1.2.1.72
   D-Erythrose 4-phosphate + H2O + NAD+ <-> 4-Phospho-D-erythronate + 2 H+ + NADH  (cytosol)
   Genes: Aliivibrio_sp._A20_bc64__testmultiplegenomes.RAST.CDS.1175

2. Erythronate 4-phosphate (4per) dehydrogenase, EC 1.1.1.290
   4-Phospho-D-erythronate + NAD+ <-> H+ + NADH + 2-Oxo-3-hydroxy-4-phosphobutanoate  (cytosol)
   Genes: Aliivibrio_sp._A20_bc64__testmultiplegenomes.RAST.CDS.1602

3. O-Phospho-4-hydroxy-L-threonine:2-oxoglutarate aminotransferase, EC 2.6.1.52
   L-glutamate + 2-Oxo-3-hydroxy-4-phosphobutanoate <-> 2-Oxoglutarate + O-Phospho-4-hydroxy-L-threonine  (cytosol)
   Genes: Aliivibrio_sp._A20_bc64__testmultiplegenomes.RAST.CDS.2515

4. 4-Hydroxy-L-threonine synthase, EC 4.2.3, 4.2.3.1
   H2O + O-Phospho-4-hydroxy-L-threonine -> 4-Hydroxy-L-threonine + phosphate  (cytosol)
   Genes: Aliivibrio_sp._A20_bc64__testmultiplegenomes.RAST.CDS.1204

5. NAD-dependent threonine 4-phosphate dehydrogenase
   NAD+ + O-Phospho-4-hydroxy-L-threonine <-> 2-Amino-3-oxo-4-phosphonooxybutyrate + H+ + NADH  (cytosol)
   Genes: Aliivibrio_sp._A20_bc64__testmultiplegenomes.RAST.CDS.452

6. 4-(phosphonooxy)threonine:NAD oxidoreductase
   NAD+ + O-Phospho-4-hydroxy-L-threonine <-> 3-Amino-2-oxopropyl phosphate + CO2 + NADH  (cytosol)
   Genes: Aliivibrio_sp._A20_bc64__testmultiplegenomes.RAST.CDS.452

7. pyridoxine 5-phosphate synthase
   3-Amino-2-oxopropyl phosphate + 1-deoxy-D-xylulose 5-phosphate -> 2 H2O + H+ + Pyridoxine 5-phosphate + phosphate  (cytosol)
   Genes: Aliivibrio_sp._A20_bc64__testmultiplegenomes.RAST.CDS.1236

8. Pyridoxine 5-Phosphate Oxidase
   O2 + Pyridoxine 5-phosphate -> Hydrogen peroxide + Pyridoxal 5-phosphate  (cytosol)
   Genes: Aliivibrio_sp._A20_bc64__testmultiplegenomes.RAST.CDS.2796

9. Pyridoxal 5-Phosphate Phosphatase, EC 3.1.3.74
   H2O + Pyridoxal 5-phosphate -> phosphate + Pyridoxal  (cytosol)
   Genes: Aliivibrio_sp._A20_bc64__testmultiplegenomes.RAST.CDS.812

10. Pyridoxal Kinase, EC 2.7.1.35
   ATP + Pyridoxal -> ADP + H+ + Pyridoxal 5-phosphate  (cytosol)
   Genes: Aliivibrio_sp._A20_bc64__testmultiplegenomes.RAST.CDS.1270

11. pyridoxine 5-phosphate oxidase (anaerboic
   NAD+ + Pyridoxine 5-phosphate -> H+ + NADH + Pyridoxal 5-phosphate  (cytosol)

12. Pyridoxamine Kinase, EC 2.7.1.35
   ATP + Pyridoxamine -> ADP + H+ + Pyridoxamine 5-phosphate  (cytosol)
   Genes: Aliivibrio_sp._A20_bc64__testmultiplegenomes.RAST.CDS.1270

13. Pyridoxamine 5-Phosphate Oxidase
   H2O + O2 + Pyridoxamine 5-phosphate -> Hydrogen peroxide + Ammonium + Pyridoxal 5-phosphate  (cytosol)
   Genes: Aliivibrio_sp._A20_bc64__testmultiplegenomes.RAST.CDS.2796

14. Pyridoxine Kinase, EC 2.7.1.35
   ATP + Pyridoxine -> ADP + H+ + Pyridoxine 5-phosphate  (cytosol)
   Genes: Aliivibrio_sp._A20_bc64__testmultiplegenomes.RAST.CDS.1270